One subsystem of SRR9275126.asm1 (Gibbons-Lab/2021_microbiome_course_data), a genome-scale metabolic model of an organism or community that the file does not name: 7 reactions and 7 genes.
The model file names no subsystems; reactions are grouped by the subsystem or pathway that their identifiers have in BiGG, VMH, KEGG or MetaCyc, so a group may be only a fragment of its pathway.

- Formaldehyde + H2O + Nicotinamide adenine dinucleotide => Formate + 2 H+ + Nicotinamide adenine dinucleotide - reduced in the cytosol. Aldehyde dehydrogenase  formaldehyde  NAD (EC 1.2.1.46), encoded by k141_111_83 or k141_58_4. Rhea 16425, 16426; KEGG R00604; MetaNetX MNXR95732.
- 2 H+ [cytosol] + Menaquinol 8 [cytosol] + 0.5 O2 [cytosol] => H2O [cytosol] + 2 H+ [extracellular space] + Menaquinone 8 [cytosol]. CYTBD2, encoded by k141_118_2. MetaNetX MNXR97032.
- 2 Mycothiol (reduced) + Nicotinamide adenine dinucleotide phosphate <=> H+ + Mycothiol (oxidized - dimer) + Nicotinamide adenine dinucleotide phosphate - reduced in the cytosol. MYCTR, encoded by k141_27_39. MetaNetX MNXR101792.
- Oxidized glutathione + 2 Mycothiol (reduced) => 2 Reduced glutathione + Mycothiol (oxidized - dimer) in the cytosol. MYCTR2, encoded by k141_27_39. MetaNetX MNXR101793.
- Ethanolamine + Reduced FMN + O2 => Acetaldehyde + FMN C17H19N4O9P + Nitrite + 6 H+ in the cytosol. Nitronate Monooxygenase, encoded by k141_21_84 or k141_27_26.
- Carboxymycobactin T (R=8 carbon, final carbon is carboxyl group) [cytosol] + Iron (Fe3+) [extracellular space] => Iron(III) chelated carboxymycobactin T (R=8 carbon, final carbon is carboxyl group) [cytosol]. CMCBTFL, encoded by k141_111_320. MetaNetX MNXR96798.
- Iron(III) chelated carboxymycobactin T (R=8 carbon, final carbon is carboxyl group) => Carboxymycobactin T (R=8 carbon, final carbon is carboxyl group) + Iron (Fe3+) + H+ in the cytosol. CMCBTFU, encoded by k141_111_320. MetaNetX MNXR96799.

Genes: k141_111_83, k141_58_4, k141_111_320, k141_118_2, k141_27_39, k141_21_84, k141_27_26

Subsystem: Redox Metabolism